One subsystem of AGORA2 Streptococcus pneumoniae Hungary19A 6, a genome-scale metabolic model of Streptococcus pneumoniae Hungary19A 6, version 2.01: 6 reactions and 4 genes.

- L-arabinitol + NADP+ <=> L-arabinose + H+ + NADPH in the cytosol. L-arabinitol:NADP oxidoreductase (EC 1.1.1.21), encoded by SPH_RS07720.
- L-arabinose <=> L-Ribulose in the cytosol. L-arabinose isomerase (EC 5.3.1.4), no gene assigned.
- 2-Dehydro-3-deoxy-D-gluconate + ATP => 2-Dehydro-3-deoxy-D-gluconate 6-phosphate + ADP + H+ in the cytosol. 2-dehydro-3-deoxygluconokinase (EC 2.7.1.178, 2.7.1.45), encoded by SPH_RS02080.
- L-Ribulose 5-phosphate <=> L-Xylulose 5-phosphate in the cytosol. L-ribulose-5-phosphate 3-epimerase (EC 5.1.3.22, 5.-.-.-), encoded by 487214.5.2127_38.peg.
- L-Ribulose 5-phosphate <=> D-xylulose 5-phosphate(2-) in the cytosol. L-ribulose-phosphate 4-epimerase (EC 5.1.3.4), encoded by SPH_RS10715.
- aldehydo-D-xylose <=> D-xylulose in the cytosol. xylose isomerase (EC 5.3.1.5), no gene assigned.

Genes: SPH_RS07720, SPH_RS02080, 487214.5.2127_38.peg, SPH_RS10715

Subsystem: Pentose and glucuronate interconversions